Pathway: Lipoic acid metabolism - Chryseobacterium sp. POL2
KEGG pathway chrp00785
Organism: Chryseobacterium sp. POL2 (Prokaryotes > Bacteria > Bacteroidota > Chryseobacterium)
Projected from a reference pathway through KEGG orthologs, so not all of it need apply to this organism.
Only part of this genome's gene assignments is listed here.
Class: Metabolism > Metabolism of cofactors and vitamins

## Lipoic acid biosynthesis, plants and bacteria, octanoyl-ACP => dihydrolipoyl-E2/H (module M00881, complete in this genome)
1) Octanoyl-[acp] => [Lipoyl-carrier protein E2]-N6-octanoyl-L-lysine. Octanoyl-[acp] + Lipoyl-carrier protein E2 <=> [Lipoyl-carrier protein E2]-N6-octanoyl-L-lysine + Acyl-carrier protein (R12427, EC 2.3.1.181). Catalysed by lipoyl(octanoyl) transferase: lipB (G6R40_00550).
2) [Lipoyl-carrier protein E2]-N6-octanoyl-L-lysine => Enzyme N6-(dihydrolipoyl)lysine. [Lipoyl-carrier protein E2]-N6-octanoyl-L-lysine + [Fe-S] cluster scaffold protein carrying a [4Fe-4S]2+ cluster + 2 S-Adenosyl-L-methionine + 2 Reduced [2Fe-2S] ferredoxin + 8 H+ <=> Enzyme N6-(dihydrolipoyl)lysine + [Fe-S] cluster scaffold protein + 2 Hydrogen sulfide + 4 Fe2+ + 2 L-Methionine + 2 5'-Deoxyadenosine + 2 Oxidized [2Fe-2S] ferredoxin (R12423, EC 2.8.1.8). Catalysed by lipoyl synthase: lipA (G6R40_05970).
3) From the substrate of step 1: Octanoyl-[acp] => [Glycine cleavage system H]-N6-octanoyl-L-lysine. Octanoyl-[acp] + Glycine cleavage system H <=> [Glycine cleavage system H]-N6-octanoyl-L-lysine + Acyl-carrier protein (R12428, EC 2.3.1.181). Catalysed by lipoyl(octanoyl) transferase: lipB.
4) [Glycine cleavage system H]-N6-octanoyl-L-lysine => Dihydrolipoylprotein. [Glycine cleavage system H]-N6-octanoyl-L-lysine + [Fe-S] cluster scaffold protein carrying a [4Fe-4S]2+ cluster + 2 S-Adenosyl-L-methionine + 2 Reduced [2Fe-2S] ferredoxin + 8 H+ <=> Dihydrolipoylprotein + [Fe-S] cluster scaffold protein + 2 Hydrogen sulfide + 4 Fe2+ + 2 L-Methionine + 2 5'-Deoxyadenosine + 2 Oxidized [2Fe-2S] ferredoxin (R12424, EC 2.8.1.8). Catalysed by lipoyl synthase: lipA.

## Glycine cleavage system (module M00621, complete in this genome)
1) Glycine + Lipoylprotein <=> [Protein]-S8-aminomethyldihydrolipoyllysine + CO2 (R03425, EC 1.4.4.2). Catalysed by glycine cleavage system P protein (glycine dehydrogenase): gcvP (G6R40_01340).
2) [Protein]-S8-aminomethyldihydrolipoyllysine + Tetrahydrofolate <=> Dihydrolipoylprotein + 5,10-Methylenetetrahydrofolate + Ammonia (R04125, EC 2.1.2.10). Catalysed by glycine cleavage system T protein (aminomethyltransferase): gcvT (G6R40_01560).
3) Dihydrolipoylprotein <=> Lipoylprotein. Dihydrolipoylprotein + NAD+ <=> Lipoylprotein + NADH + H+ (R03815, EC 1.8.1.4). Catalysed by dihydrolipoyl dehydrogenase: lpdA (G6R40_00940), lpdA (G6R40_01615).
4) From the substrate of step 2: Glycine + Tetrahydrofolate => Ammonia + 5,10-Methylenetetrahydrofolate. Glycine + Tetrahydrofolate + NAD+ <=> 5,10-Methylenetetrahydrofolate + Ammonia + CO2 + NADH + H+ (R01221, EC 1.4.1.27). Catalysed by glycine cleavage system P protein (glycine dehydrogenase): gcvP; dihydrolipoyl dehydrogenase: lpdA; glycine cleavage system T protein (aminomethyltransferase): gcvT; glycine cleavage system H protein: gcvH (G6R40_13495).

## Further reactions
Pyruvate + Thiamin diphosphate => 2-(alpha-Hydroxyethyl)thiamine diphosphate. Pyruvate + Thiamin diphosphate <=> 2-(alpha-Hydroxyethyl)thiamine diphosphate + CO2 (R00014, EC 1.2.4.1). Catalysed by pyruvate dehydrogenase E1 component subunit alpha: pdhA (G6R40_01270).
2-(alpha-Hydroxyethyl)thiamine diphosphate + Enzyme N6-(lipoyl)lysine <=> [Dihydrolipoyllysine-residue acetyltransferase] S-acetyldihydrolipoyllysine + Thiamin diphosphate (R03270, EC 1.2.4.1). Catalysed by pyruvate dehydrogenase E1 component subunit alpha: pdhA.
Enzyme N6-(dihydrolipoyl)lysine <=> Enzyme N6-(lipoyl)lysine. Enzyme N6-(dihydrolipoyl)lysine + NAD+ <=> Enzyme N6-(lipoyl)lysine + NADH + H+ (R07618, EC 1.8.1.4). Catalysed by dihydrolipoyl dehydrogenase: lpdA.
[Dihydrolipoyllysine-residue succinyltransferase] S-glutaryldihydrolipoyllysine => Enzyme N6-(dihydrolipoyl)lysine + Glutaryl-CoA. Glutaryl-CoA + Enzyme N6-(dihydrolipoyl)lysine <=> CoA + [Dihydrolipoyllysine-residue succinyltransferase] S-glutaryldihydrolipoyllysine (R02571, EC 2.3.1.61). Catalysed by 2-oxoglutarate dehydrogenase E2 component (dihydrolipoamide succinyltransferase): G6R40_00860, odhB (G6R40_14175).
[Dihydrolipoyllysine-residue succinyltransferase] S-succinyldihydrolipoyllysine => Succinyl-CoA + Enzyme N6-(dihydrolipoyl)lysine. Succinyl-CoA + Enzyme N6-(dihydrolipoyl)lysine <=> CoA + [Dihydrolipoyllysine-residue succinyltransferase] S-succinyldihydrolipoyllysine (R02570, EC 2.3.1.61). Catalysed by 2-oxoglutarate dehydrogenase E2 component (dihydrolipoamide succinyltransferase): G6R40_00860, odhB.

## Modules complete in this genome
Glycine cleavage system (M00621)
Lipoic acid biosynthesis, plants and bacteria, octanoyl-ACP => dihydrolipoyl-E2/H (M00881)
